# De Novo Triacylglycerol Biosynthesis TG(18:0/22:6(4Z,7Z,10Z,13Z,16Z,19Z)/20:4(5Z,8Z,11Z,14Z)) (SMP0018853, PW019728)

Organism: Homo sapiens
Category: Metabolite Pathway / Metabolic

## Reactions
1. NADH + Dihydroxyacetone phosphate + Hydrogen Ion => NAD + Glycerol 3-phosphate; enzyme: Glycerol-3-phosphate dehydrogenase [NAD(+)], cytoplasmic (GPD1)
2. Stearoyl-CoA + Glycerol 3-phosphate => Coenzyme A + LPA(18:0/0:0); enzyme: Glycerol-3-phosphate acyltransferase 1, mitochondrial (GPAM)
3. Docosahexaenoyl-CoA + LPA(18:0/0:0) => Coenzyme A + PA(18:0/22:6(4Z,7Z,10Z,13Z,16Z,19Z)); enzyme: 1-acyl-sn-glycerol-3-phosphate acyltransferase alpha (AGPAT1)
4. Water + PA(18:0/22:6(4Z,7Z,10Z,13Z,16Z,19Z)) => DG(18:0/22:6(4Z,7Z,10Z,13Z,16Z,19Z)/0:0) + Phosphate; enzyme: Phosphatidate phosphatase LPIN1 (LPIN1)
5. DG(18:0/22:6(4Z,7Z,10Z,13Z,16Z,19Z)/0:0) + Arachidonyl-CoA => Coenzyme A + TG(18:0/22:6(4Z,7Z,10Z,13Z,16Z,19Z)/20:4(5Z,8Z,11Z,14Z)); enzyme: Diacylglycerol O-acyltransferase 1 (DGAT1)

## Linked pathways
Glycolysis via Dihydroxyacetone phosphate

## Proteins
1-acyl-sn-glycerol-3-phosphate acyltransferase alpha (AGPAT1, Q99943); Diacylglycerol O-acyltransferase 1 (DGAT1, O75907); Glycerol-3-phosphate acyltransferase 1, mitochondrial (GPAM, Q9HCL2); Glycerol-3-phosphate dehydrogenase [NAD(+)], cytoplasmic (GPD1, P21695); Phosphatidate phosphatase LPIN1 (LPIN1, Q14693)

## Metabolites
Arachidonyl-CoA; Coenzyme A; DG(18:0/22:6(4Z,7Z,10Z,13Z,16Z,19Z)/0:0); Dihydroxyacetone phosphate; Docosahexaenoyl-CoA; Glycerol 3-phosphate; Hydrogen Ion; LPA(18:0/0:0); NAD; NADH; PA(18:0/22:6(4Z,7Z,10Z,13Z,16Z,19Z)); Phosphate; Stearoyl-CoA; TG(18:0/22:6(4Z,7Z,10Z,13Z,16Z,19Z)/20:4(5Z,8Z,11Z,14Z)); Water

## Description
A triglyceride (TG, triacylglycerol, TAG, or triacylglyceride) is an ester derived from glycerol and three fatty acids. Triglycerides are the main constituents of body fat in humans and other animals, as well as vegetable fat. They are also present in the blood to enable the bidirectional transference of adipose fat and blood glucose from the liver, and are a major component of human skin oils. (Wikipedia) De novo biosynthesis of triglycerides is also known as the phosphatidic acid pathway, and it is mainly associated with the liver and adipose tissue. All membrane-localized enzymes are coloured dark green in the image. First, dihydroxyacetone phosphate (or glycerone phosphate) from glycolysis is used by the cytosolic enzyme glycerol-3-phosphate dehydrogenase [NAD(+)] to synthesize sn-glycerol 3-phosphate. Second, the mitochondrial outer membrane enzyme glycerol-3-phosphate acyltransferase esterifies an acyl-group to the sn-1 position of sn-glycerol 3-phosphate to form 1-acyl-sn-glycerol 3-phosphate (lysophosphatidic acid or LPA). The next three steps are localized to the endoplasmic reticulum membrane. The enzyme 1-acyl-sn-glycerol-3-phosphate acyltransferase converts LPA into phosphatidic acid (1,2-diacyl-sn-glycerol 3-phosphate) by esterifying an acyl-group to the sn-2 position of the glycerol backbone. Next, magnesium-dependent phosphatidate phosphatase catalyzes the conversion of phosphatidic acid into diacylglycerol. Last, the enzyme diacylglycerol O-acyltransferase synthesizes triacylglycerol from diacylglycerol and a fatty acyl-CoA.

## References
PMID 18238778, PMID 21873652, PMID 16214399, PMID 8944226, PMID 24549054, PMID 7772607, PMID 14702039, PMID 17974005